Pathway: Nicotinate and nicotinamide metabolism - Bacillus sp. DU-106
KEGG pathway bacd00760
Organism: Bacillus sp. DU-106 (Prokaryotes > Bacteria > Bacilli > Bacillus)
Derived from the reference map by orthology, which does not show that the pathway is active here.
Only part of this genome's gene assignments is listed here.
Class: Metabolism > Metabolism of cofactors and vitamins

[Reactions]
* Nicotinate D-ribonucleoside <=> Nicotinate. Nicotinate D-ribonucleoside + Orthophosphate <=> Nicotinate + alpha-D-Ribose 1-phosphate + H+ (R02295, EC 2.4.2.1). Catalysed by purine-nucleoside phosphorylase: deoD (C3Y97_07510).
* Nicotinamide-beta-riboside <=> Nicotinamide. Nicotinamide-beta-riboside + Orthophosphate <=> Nicotinamide + alpha-D-Ribose 1-phosphate (R02294, EC 2.4.2.1). Catalysed by purine-nucleoside phosphorylase: deoD.
